One subsystem of AGORA2 Escherichia coli KTE23, a genome-scale metabolic model of Escherichia coli KTE23, version 2.01: 5 reactions and 4 genes.

reaction | equation | compartment | EC | gene rule | PMID
UDP-apiose:apigenin 7-O-beta-D-glucoside 2-O-beta-D-apiofuranosyltransferase | Apigenin 7-O-beta-D-glucoside + UDP-apiose <=> Apigenin 7-O-[beta-D-apiosyl-(1->2)-beta-D-glucoside] + H+ + UDP | cytosol | - | WEE_RS18395 | -
ATP:L-arabinose 1-phosphotransferase | L-arabinose + ATP <=> ADP + beta-L-Arabinose 1-phosphate | cytosol | - | WP_000144100.1 or WEE_RS01010 | -
a-galactosidase (melibiose) | H2O + Melibiose => D-Galactose + D-glucose | cytosol | 3.2.1.22 | WEE_RS21965 | -
a-galactosidase (stachyose) | H2O + Stachyose <=> D-Galactose + Raffinose | cytosol | 3.2.1.22 | WEE_RS21965 | -
Raffinose galactohydrolase | H2O + Raffinose => D-Galactose + Sucrose | cytosol | 3.2.1.22 | WEE_RS21965 | -

Genes: WEE_RS18395, WP_000144100.1, WEE_RS01010, WEE_RS21965

Subsystem: Plant polysaccharide degradation